ecoli_k12-draft (kshitijtandon/fisabio-gapseq-workshop): tetracenomycin C biosynthesis
Organism: an organism or community that the file does not name
3 reactions and 3 genes.

- H+ + Malonyl-CoA -> CO2 + Acetyl-CoA in the cytosol. malonyl-CoA carboxy-lyase (acetyl-CoA-forming) (EC 4.1.1.9), encoded by NP_415613.1 and NP_416319.1.
- Methylmalonyl-CoA -> CO2 + Propionyl-CoA in the cytosol. Methylmalonyl-CoA carboxy-lyase (EC 4.1.1.9), encoded by NP_415613.1 and NP_416319.1.
- H+ + L-methylmalonyl-CoA -> CO2 + Propionyl-CoA in the cytosol. methylmalonyl-CoA carboxy-lyase (EC 4.1.1.9), encoded by NP_415613.1 and (NP_416319.1 or NP_417394.4).

Genes: NP_415613.1, NP_416319.1, NP_417394.4